# Biosynthesis of secondary metabolites - Luteimonas granuli (part 2 of 2)
KEGG pathway lug01110
Organism: Luteimonas granuli (Prokaryotes > Bacteria > other Gammaproteobacteria > Luteimonas)
The steps and any description are KEGG's general ones. This genome's genes are matched to them by orthology.
Only part of this genome's gene assignments is listed here.

## Further reactions
- Oxaloacetate <=> Phosphoenolpyruvate. GTP + Oxaloacetate <=> GDP + Phosphoenolpyruvate + CO2 (R00431, EC 4.1.1.32). Catalysed by phosphoenolpyruvate carboxykinase (GTP): FPZ22_04630.
- Oxaloacetate <=> Phosphoenolpyruvate. ITP + Oxaloacetate <=> IDP + Phosphoenolpyruvate + CO2 (R00726, EC 4.1.1.32). Catalysed by phosphoenolpyruvate carboxykinase (GTP): FPZ22_04630.
- Dimethylallyl diphosphate <=> tRNA containing 6-isopentenyladenosine. Dimethylallyl diphosphate + tRNA adenine <=> Diphosphate + tRNA containing 6-isopentenyladenosine (R01122, EC 2.5.1.75). Catalysed by tRNA dimethylallyltransferase: miaA (FPZ22_03305).
- Dimethylallyl diphosphate <=> 1-Hydroxy-2-methyl-2-butenyl 4-diphosphate. Dimethylallyl diphosphate + 2 Oxidized ferredoxin + H2O <=> 1-Hydroxy-2-methyl-2-butenyl 4-diphosphate + 2 Reduced ferredoxin + 2 H+ (R08210, EC 1.17.7.4). Catalysed by 4-hydroxy-3-methylbut-2-en-1-yl diphosphate reductase: ispH.
- Menaquinone <=> Menaquinol. Menaquinone + H+ + NADH <=> Menaquinol + NAD+ (R02964, EC 1.6.5.2). Catalysed by NAD(P)H dehydrogenase (quinone): wrbA (FPZ22_10570).
- Phylloquinol <=> Phylloquinone. Phylloquinone + NADH + H+ <=> Phylloquinol + NAD+ (R03816, EC 1.6.5.2). Catalysed by NAD(P)H dehydrogenase (quinone): wrbA.
- L-Valine <=> 3-Methyl-2-oxobutanoic acid. L-Valine + H2O + NAD+ <=> 3-Methyl-2-oxobutanoic acid + Ammonia + NADH + H+ (R01434, EC 1.4.1.9). Catalysed by leucine dehydrogenase: FPZ22_12125.
- L-Isoleucine <=> (S)-3-Methyl-2-oxopentanoic acid. L-Isoleucine + NAD+ + H2O <=> (S)-3-Methyl-2-oxopentanoic acid + Ammonia + NADH + H+ (R02196, EC 1.4.1.9). Catalysed by leucine dehydrogenase: FPZ22_12125.
- 2-Oxoglutarate <=> Succinyl-CoA. 2 Reduced ferredoxin + Succinyl-CoA + CO2 + 2 H+ <=> 2 Oxidized ferredoxin + 2-Oxoglutarate + CoA (R01197, EC 1.2.7.11, 1.2.7.3). Catalysed by 2-oxoglutarate/2-oxoacid ferredoxin oxidoreductase subunit alpha: FPZ22_09195; 2-oxoglutarate/2-oxoacid ferredoxin oxidoreductase subunit beta: FPZ22_09200.
- 2-Oxoglutarate <=> Succinyl-CoA. 2-Oxoglutarate + CoA + NAD+ <=> Succinyl-CoA + CO2 + NADH + H+ (R08549, EC 1.2.1.105). Catalysed by 2-oxoglutarate dehydrogenase E1 component: FPZ22_13225; dihydrolipoyl dehydrogenase: lpdA; 2-oxoglutarate dehydrogenase E2 component (dihydrolipoamide succinyltransferase): sucB (FPZ22_13220).
- 3-Phospho-D-glycerate <=> 3-Phospho-D-glyceroyl phosphate. ATP + 3-Phospho-D-glycerate <=> ADP + 3-Phospho-D-glyceroyl phosphate (R01512, EC 2.7.2.3). Catalysed by phosphoglycerate kinase: FPZ22_04895.
- 3-Phospho-D-glycerate <=> 3-Phosphonooxypyruvate. 3-Phospho-D-glycerate + NAD+ <=> 3-Phosphonooxypyruvate + NADH + H+ (R01513, EC 1.1.1.95). Catalysed by D-3-phosphoglycerate dehydrogenase / 2-oxoglutarate reductase: serA (FPZ22_12025).
- O-Phospho-L-serine <=> 3-Phosphonooxypyruvate. O-Phospho-L-serine + 2-Oxoglutarate <=> 3-Phosphonooxypyruvate + L-Glutamate (R04173, EC 2.6.1.52). Catalysed by phosphoserine aminotransferase: serC (FPZ22_01435).
- L-Serine <=> L-Cysteine. L-Serine + Hydrogen sulfide <=> L-Cysteine + H2O (R00891, EC 4.2.1.22). Catalysed by cystathionine beta-synthase: FPZ22_05150.
- L-Serine <=> L-Cystathionine. L-Serine + L-Homocysteine <=> L-Cystathionine + H2O (R01290, EC 4.2.1.22). Catalysed by cystathionine beta-synthase: FPZ22_05150.
- L-Cystathionine <=> L-Cysteine. L-Cystathionine + H2O <=> L-Cysteine + Ammonia + 2-Oxobutanoate (R01001, EC 4.4.1.1). Catalysed by cystathionine gamma-lyase: FPZ22_05130.
- L-Homocysteine <=> L-Methionine. 5-Methyltetrahydrofolate + L-Homocysteine <=> Tetrahydrofolate + L-Methionine (R00946, EC 2.1.1.13). Catalysed by 5-methyltetrahydrofolate--homocysteine methyltransferase: metH (FPZ22_13315).
- 2-Oxo-5-methylthiopentanoic acid <=> Homomethionine. 2-Oxo-5-methylthiopentanoic acid + L-Amino acid <=> Homomethionine + 2-Oxo acid (R08622, EC 2.6.1.-). Catalysed by branched-chain amino acid aminotransferase: FPZ22_04780.
- Ammonia <=> L-Glutamine. L-Glutamine + H2O <=> L-Glutamate + Ammonia (R00256, EC 6.3.5.5). Catalysed by carbamoyl-phosphate synthase small subunit: carA.
- L-Proline <=> (S)-1-Pyrroline-5-carboxylate. L-Proline + Quinone <=> (S)-1-Pyrroline-5-carboxylate + Hydroquinone (R01253, EC 1.5.5.2). Catalysed by RHH-type transcriptional regulator, proline utilization regulon repressor / proline dehydrogenase / delta 1-pyrroline-5-carboxylate dehydrogenase: putA (FPZ22_06510).
- Phosphatidylserine <=> Phosphatidylethanolamine. Phosphatidylserine <=> Phosphatidylethanolamine + CO2 (R02055, EC 4.1.1.65). Catalysed by phosphatidylserine decarboxylase: psd (FPZ22_12705).
- Phosphatidylcholine <=> (9Z,12Z,15Z)-Octadecatrienoic acid. Phosphatidylcholine + H2O <=> 1-Acyl-sn-glycero-3-phosphocholine + (9Z,12Z,15Z)-Octadecatrienoic acid (R07859, EC 3.1.1.4). Catalysed by phospholipase A1/A2: FPZ22_02340.
- Phosphatidylcholine <=> (9Z,12Z,15Z)-Octadecatrienoic acid. Phosphatidylcholine + H2O <=> 2-Acyl-sn-glycero-3-phosphocholine + (9Z,12Z,15Z)-Octadecatrienoic acid (R07860, EC 3.1.1.32). Catalysed by phospholipase A1/A2: FPZ22_02340.
- sn-Glycerol 3-phosphate <=> Glycerone phosphate. sn-Glycerol 3-phosphate + NAD+ <=> Glycerone phosphate + NADH + H+ (R00842, EC 1.1.1.94). Catalysed by glycerol-3-phosphate dehydrogenase (NAD(P)+): FPZ22_06810.
- sn-Glycerol 3-phosphate <=> Glycerone phosphate. sn-Glycerol 3-phosphate + NADP+ <=> Glycerone phosphate + NADPH + H+ (R00844, EC 1.1.1.94). Catalysed by glycerol-3-phosphate dehydrogenase (NAD(P)+): FPZ22_06810.
- sn-Glycerol 3-phosphate <=> 1-Acyl-sn-glycerol 3-phosphate. sn-Glycerol 3-phosphate + Acyl-CoA <=> 1-Acyl-sn-glycerol 3-phosphate + CoA (R00851, EC 2.3.1.15). Catalysed by glycerol-3-phosphate O-acyltransferase: plsB (FPZ22_07905).
- 2-Polyprenyl-6-methoxyphenol <=> 2-Polyprenyl-6-methoxy-1,4-benzoquinone. 2-Polyprenyl-6-methoxyphenol + Oxygen <=> 2-Polyprenyl-6-methoxy-1,4-benzoquinone + H2O (R08773, EC 1.14.13.-). Catalysed by 2-octaprenyl-6-methoxyphenol hydroxylase: ubiH.
- 2-Polyprenyl-6-methoxy-1,4-benzoquinone <=> 2-Polyprenyl-3-methyl-6-methoxy-1,4-benzoquinone. 2-Polyprenyl-6-methoxy-1,4-benzoquinone + S-Adenosyl-L-methionine <=> 2-Polyprenyl-3-methyl-6-methoxy-1,4-benzoquinone + S-Adenosyl-L-homocysteine (R08774). Catalysed by demethylmenaquinone methyltransferase / 2-methoxy-6-polyprenyl-1,4-benzoquinol methylase: ubiE.
- 2-Polyprenyl-3-methyl-6-methoxy-1,4-benzoquinone <=> 2-Polyprenyl-3-methyl-5-hydroxy-6-methoxy-1,4-benzoquinone. 2-Polyprenyl-3-methyl-6-methoxy-1,4-benzoquinone + Reduced acceptor + Oxygen <=> 2-Polyprenyl-3-methyl-5-hydroxy-6-methoxy-1,4-benzoquinone + Acceptor + H2O (R08775, EC 1.14.13.-). Catalysed by 3-demethoxyubiquinol 3-hydroxylase: coq7.
- D-Fructose 1,6-bisphosphate <=> Glycerone phosphate + D-Glyceraldehyde 3-phosphate (R01068, EC 4.1.2.13). Catalysed by fructose-bisphosphate aldolase, class I: FPZ22_04885.
- D-Glyceraldehyde 3-phosphate <=> Glycerone phosphate (R01015, EC 5.3.1.1). Catalysed by triosephosphate isomerase (TIM): FPZ22_12780.
- D-Glyceraldehyde 3-phosphate <=> 3-Phospho-D-glyceroyl phosphate. D-Glyceraldehyde 3-phosphate + Orthophosphate + NAD+ <=> 3-Phospho-D-glyceroyl phosphate + NADH + H+ (R01061, EC 1.2.1.12). Catalysed by glyceraldehyde 3-phosphate dehydrogenase (phosphorylating): gap (FPZ22_09565).
- D-Glyceraldehyde 3-phosphate + D-Fructose 6-phosphate <=> D-Erythrose 4-phosphate + D-Xylulose 5-phosphate. D-Fructose 6-phosphate + D-Glyceraldehyde 3-phosphate <=> D-Erythrose 4-phosphate + D-Xylulose 5-phosphate (R01067, EC 2.2.1.1). Catalysed by transketolase: tkt (FPZ22_09515).
- D-Glyceraldehyde 3-phosphate + Sedoheptulose 7-phosphate <=> D-Xylulose 5-phosphate + D-Ribose 5-phosphate. Sedoheptulose 7-phosphate + D-Glyceraldehyde 3-phosphate <=> D-Ribose 5-phosphate + D-Xylulose 5-phosphate (R01641, EC 2.2.1.1). Catalysed by transketolase: tkt.
- D-Ribose 5-phosphate <=> D-Ribulose 5-phosphate (R01056, EC 5.3.1.6). Catalysed by ribose 5-phosphate isomerase A: rpiA (FPZ22_09325).
- D-Fructose 6-phosphate <=> D-Fructose 1,6-bisphosphate. D-Fructose 1,6-bisphosphate + H2O <=> D-Fructose 6-phosphate + Orthophosphate (R00762, EC 3.1.3.11). Catalysed by fructose-1,6-bisphosphatase I: FPZ22_07370.
- 2-Oxoadipate <=> Glutaryl-CoA. 2-Oxoadipate + CoA + NAD+ <=> Glutaryl-CoA + CO2 + NADH + H+ (R01933, EC 1.2.1.-). Catalysed by dihydrolipoyl dehydrogenase: lpdA; 2-oxoglutarate dehydrogenase E2 component (dihydrolipoamide succinyltransferase): sucB.
- Indole <=> L-Tryptophan. L-Serine + Indole <=> L-Tryptophan + H2O (R00674, EC 4.2.1.20). Catalysed by tryptophan synthase alpha chain: FPZ22_12760; tryptophan synthase beta chain: trpB.
- S-Adenosyl-L-methionine <=> S-Adenosylmethioninamine. S-Adenosyl-L-methionine + H+ <=> S-Adenosylmethioninamine + CO2 (R00178, EC 4.1.1.50). Catalysed by S-adenosylmethionine decarboxylase: speD (FPZ22_05215).
- L-Arginine <=> Urea + L-Ornithine. L-Arginine + H2O <=> L-Ornithine + Urea (R00551, EC 3.5.3.1). Catalysed by arginase: rocF (FPZ22_08980).
- L-Arginine <=> Agmatine. L-Arginine <=> Agmatine + CO2 (R00566, EC 4.1.1.19). Catalysed by arginine decarboxylase: speA (FPZ22_06630).
- Isocitrate <=> Oxalosuccinate. Isocitrate + NADP+ <=> Oxalosuccinate + NADPH + H+ (R01899, EC 1.1.1.42). Catalysed by isocitrate dehydrogenase: icd (FPZ22_07565).
- Oxalosuccinate <=> 2-Oxoglutarate. Oxalosuccinate <=> 2-Oxoglutarate + CO2 (R00268, EC 1.1.1.42). Catalysed by isocitrate dehydrogenase: icd.
- (S)-Malate <=> Fumarate. (S)-Malate <=> Fumarate + H2O (R01082, EC 4.2.1.2). Catalysed by fumarate hydratase, class II: FPZ22_13250.
- D-Glucose 1-phosphate <=> alpha-D-Glucose 6-phosphate (R00959, EC 5.4.2.2). Catalysed by phosphomannomutase / phosphoglucomutase: FPZ22_06590.
- D-Glucono-1,5-lactone 6-phosphate <=> 6-Phospho-D-gluconate. D-Glucono-1,5-lactone 6-phosphate + H2O <=> 6-Phospho-D-gluconate (R02035, EC 3.1.1.31). Catalysed by 6-phosphogluconolactonase: pgl (FPZ22_13130).
- D-Glucose 1-phosphate <=> D-Glucose 6-phosphate (R08639, EC 5.4.2.2). Catalysed by phosphomannomutase / phosphoglucomutase: FPZ22_06590.
- D-Glucose 6-phosphate <=> D-Glucose. ATP + D-Glucose <=> ADP + D-Glucose 6-phosphate (R00299, EC 2.7.1.2). Catalysed by glucokinase: FPZ22_08225.
- Succinate <=> Succinyl-CoA. ATP + Succinate + CoA <=> ADP + Orthophosphate + Succinyl-CoA (R00405, EC 6.2.1.5). Catalysed by succinyl-CoA synthetase alpha subunit: sucD (FPZ22_09940); succinyl-CoA synthetase beta subunit: sucC (FPZ22_09935).
- Succinate <=> Fumarate. Quinone + Succinate <=> Hydroquinone + Fumarate (R02164, EC 1.3.5.1). Catalysed by succinate dehydrogenase iron-sulfur subunit: FPZ22_02260; succinate dehydrogenase cytochrome b subunit: sdhC (FPZ22_02275); succinate dehydrogenase membrane anchor subunit: sdhD (FPZ22_02270).
- Aminofructose 6-phosphate <=> Iminoerythrose 4-phosphate. Aminofructose 6-phosphate + D-Ribose 5-phosphate <=> Iminoerythrose 4-phosphate + Sedoheptulose 7-phosphate (R06590, EC 2.2.1.1). Catalysed by transketolase: tkt.
- AMP <=> ADP. ATP + AMP <=> 2 ADP (R00127, EC 2.7.4.3). Catalysed by adenylate kinase: FPZ22_09245.
- IMP <=> 1-(5'-Phosphoribosyl)-5-formamido-4-imidazolecarboxamide. IMP + H2O <=> 1-(5'-Phosphoribosyl)-5-formamido-4-imidazolecarboxamide (R01127, EC 3.5.4.10). Catalysed by phosphoribosylaminoimidazolecarboxamide formyltransferase / IMP cyclohydrolase: purH (FPZ22_05440).
- IMP <=> Xanthosine 5'-phosphate. IMP + NAD+ + H2O <=> Xanthosine 5'-phosphate + NADH + H+ (R01130, EC 1.1.1.205). Catalysed by IMP dehydrogenase: guaB (FPZ22_01205).
- Xanthosine 5'-phosphate <=> Xanthosine. Xanthosine 5'-phosphate + H2O <=> Xanthosine + Orthophosphate (R02719, EC 3.1.3.5). Catalysed by 5'/3'-nucleotidase: surE (FPZ22_03355).
- L-Asparagine <=> L-Aspartate. L-Asparagine + H2O <=> L-Aspartate + Ammonia (R00485, EC 3.5.1.1). Catalysed by L-asparaginase / beta-aspartyl-peptidase: FPZ22_06680.
- Sulfate <=> Adenylyl sulfate. ATP + Sulfate <=> Diphosphate + Adenylyl sulfate (R00529, EC 2.7.7.4). Catalysed by bifunctional enzyme CysN/CysC: cysC (FPZ22_04235); sulfate adenylyltransferase subunit 2: cysD (FPZ22_04240).
- L-Asparagine <=> L-Aspartate. ATP + L-Aspartate + L-Glutamine + H2O <=> AMP + Diphosphate + L-Asparagine + L-Glutamate (R00578, EC 6.3.5.4). Catalysed by asparagine synthase (glutamine-hydrolysing): FPZ22_12215.
- Ethanol <=> Acetaldehyde. Ethanol + NADP+ <=> Acetaldehyde + NADPH + H+ (R00746, EC 1.1.1.2). Catalysed by alcohol dehydrogenase (NADP+): FPZ22_03740.
- 5-Phosphoribosylamine <=> 5-Phospho-alpha-D-ribose 1-diphosphate. 5-Phosphoribosylamine + Diphosphate + L-Glutamate <=> L-Glutamine + 5-Phospho-alpha-D-ribose 1-diphosphate + H2O (R01072, EC 2.4.2.14). Catalysed by amidophosphoribosyltransferase: purF (FPZ22_10995).
- L-Leucine <=> 4-Methyl-2-oxopentanoate. L-Leucine + H2O + NAD+ <=> 4-Methyl-2-oxopentanoate + Ammonia + NADH + H+ (R01088, EC 1.4.1.9). Catalysed by leucine dehydrogenase: FPZ22_12125.
- L-Leucine <=> 4-Methyl-2-oxopentanoate. L-Leucine + 2-Oxoglutarate <=> 4-Methyl-2-oxopentanoate + L-Glutamate (R01090, EC 2.6.1.42). Catalysed by branched-chain amino acid aminotransferase: FPZ22_04780.
- beta-D-Glucose <=> beta-D-Glucose 6-phosphate. ATP + beta-D-Glucose <=> ADP + beta-D-Glucose 6-phosphate (R01600, EC 2.7.1.2). Catalysed by glucokinase: FPZ22_08225.
- alpha-D-Glucose <=> alpha-D-Glucose 6-phosphate. ATP + alpha-D-Glucose <=> ADP + alpha-D-Glucose 6-phosphate (R01786, EC 2.7.1.2). Catalysed by glucokinase: FPZ22_08225.
- N-Acetylornithine <=> N-Acetyl-L-glutamate 5-semialdehyde. N-Acetylornithine + 2-Oxoglutarate <=> N-Acetyl-L-glutamate 5-semialdehyde + L-Glutamate (R02283, EC 2.6.1.11). Catalysed by acetylornithine/N-succinyldiaminopimelate aminotransferase: FPZ22_09275.
- Prunasin <=> Mandelonitrile. Prunasin + H2O <=> Mandelonitrile + D-Glucose (R02558, EC 3.2.1.21). Catalysed by beta-glucosidase: FPZ22_13135.
- Prunasin <=> Amygdalin. Prunasin + D-Glucose <=> Amygdalin + H2O (R02985, EC 3.2.1.21). Catalysed by beta-glucosidase: FPZ22_13135.
- (S)-3-Hydroxybutanoyl-CoA <=> Crotonoyl-CoA. (S)-3-Hydroxybutanoyl-CoA <=> Crotonoyl-CoA + H2O (R03026, EC 4.2.1.150). Catalysed by short-chain-enoyl-CoA hydratase: FPZ22_02980.
- Links (S)-2-Methylbutanoyl-CoA and CoA. (S)-2-Methylbutanoyl-CoA + Enzyme N6-(dihydrolipoyl)lysine <=> CoA + [Dihydrolipoyllysine-residue (2-methylpropanoyl)transferase] S-(2-methylbutanoyl)dihydrolipoyllysine (R03174, EC 2.3.1.168). Catalysed by 2-oxoisovalerate dehydrogenase E2 component (dihydrolipoyl transacylase): FPZ22_09015.
- 5-Phosphoribosylamine <=> 5'-Phosphoribosylglycinamide. ATP + 5-Phosphoribosylamine + Glycine <=> ADP + Orthophosphate + 5'-Phosphoribosylglycinamide (R04144, EC 6.3.4.13). Catalysed by phosphoribosylamine---glycine ligase: purD (FPZ22_05445).
- 5'-Phosphoribosylglycinamide <=> 5'-Phosphoribosyl-N-formylglycinamide. 10-Formyltetrahydrofolate + 5'-Phosphoribosylglycinamide <=> Tetrahydrofolate + 5'-Phosphoribosyl-N-formylglycinamide (R04325, EC 2.1.2.2). Catalysed by phosphoribosylglycinamide formyltransferase 1: FPZ22_04365.
- 5'-Phosphoribosyl-N-formylglycinamide <=> 2-(Formamido)-N1-(5'-phosphoribosyl)acetamidine. ATP + 5'-Phosphoribosyl-N-formylglycinamide + L-Glutamine + H2O <=> ADP + Orthophosphate + 2-(Formamido)-N1-(5'-phosphoribosyl)acetamidine + L-Glutamate (R04463, EC 6.3.5.3). Catalysed by phosphoribosylformylglycinamidine synthase: purL (FPZ22_09595).
- 2-(Formamido)-N1-(5'-phosphoribosyl)acetamidine <=> Aminoimidazole ribotide. ATP + 2-(Formamido)-N1-(5'-phosphoribosyl)acetamidine <=> ADP + Orthophosphate + Aminoimidazole ribotide (R04208, EC 6.3.3.1). Catalysed by phosphoribosylformylglycinamidine cyclo-ligase: purM (FPZ22_04360).
- Aminoimidazole ribotide <=> 5-Carboxyamino-1-(5-phospho-D-ribosyl)imidazole. ATP + Aminoimidazole ribotide + HCO3- <=> ADP + Orthophosphate + 5-Carboxyamino-1-(5-phospho-D-ribosyl)imidazole (R07404, EC 6.3.4.18). Catalysed by 5-(carboxyamino)imidazole ribonucleotide synthase: FPZ22_03970.
- 5-Carboxyamino-1-(5-phospho-D-ribosyl)imidazole <=> 1-(5-Phospho-D-ribosyl)-5-amino-4-imidazolecarboxylate (R07405, EC 5.4.99.18). Catalysed by 5-(carboxyamino)imidazole ribonucleotide mutase: purE (FPZ22_03975).
- 1-(5'-Phosphoribosyl)-5-amino-4-(N-succinocarboxamide)-imidazole <=> 1-(5'-Phosphoribosyl)-5-amino-4-imidazolecarboxamide. 1-(5'-Phosphoribosyl)-5-amino-4-(N-succinocarboxamide)-imidazole <=> Fumarate + 1-(5'-Phosphoribosyl)-5-amino-4-imidazolecarboxamide (R04559, EC 4.3.2.2). Catalysed by adenylosuccinate lyase: purB (FPZ22_13245).
- 1-(5'-Phosphoribosyl)-5-amino-4-imidazolecarboxamide <=> 1-(5'-Phosphoribosyl)-5-formamido-4-imidazolecarboxamide. 10-Formyltetrahydrofolate + 1-(5'-Phosphoribosyl)-5-amino-4-imidazolecarboxamide <=> Tetrahydrofolate + 1-(5'-Phosphoribosyl)-5-formamido-4-imidazolecarboxamide (R04560, EC 2.1.2.3). Catalysed by phosphoribosylaminoimidazolecarboxamide formyltransferase / IMP cyclohydrolase: purH.
- 2-Octaprenyl-6-methoxy-1,4-benzoquinone <=> 2-Octaprenyl-3-methyl-6-methoxy-1,4-benzoquinone. 2-Octaprenyl-6-methoxy-1,4-benzoquinone + S-Adenosyl-L-methionine <=> 2-Octaprenyl-3-methyl-6-methoxy-1,4-benzoquinone + S-Adenosyl-L-homocysteine (R04990). Catalysed by demethylmenaquinone methyltransferase / 2-methoxy-6-polyprenyl-1,4-benzoquinol methylase: ubiE.
- UDP-glucose <=> alpha,alpha'-Trehalose 6-phosphate. UDP-glucose + alpha-D-Glucose 6-phosphate <=> UDP + alpha,alpha'-Trehalose 6-phosphate (R02737, EC 2.4.1.15). Catalysed by trehalose 6-phosphate synthase: otsA (FPZ22_09980).
- alpha,alpha'-Trehalose 6-phosphate <=> alpha,alpha-Trehalose. alpha,alpha'-Trehalose 6-phosphate + H2O <=> alpha,alpha-Trehalose + Orthophosphate (R02778, EC 3.1.3.12). Catalysed by trehalose 6-phosphate phosphatase: otsB (FPZ22_09990).
- (S)-3-Methyl-2-oxopentanoic acid + Enzyme N6-(lipoyl)lysine <=> [Dihydrolipoyllysine-residue (2-methylpropanoyl)transferase] S-(2-methylbutanoyl)dihydrolipoyllysine + CO2 (R04225, EC 1.2.4.4). Catalysed by 2-oxoisovalerate dehydrogenase E1 component subunit alpha: pdhA (FPZ22_09025).
- Enzyme N6-(dihydrolipoyl)lysine + NAD+ <=> Enzyme N6-(lipoyl)lysine + NADH + H+ (R07618, EC 1.8.1.4). Catalysed by dihydrolipoyl dehydrogenase: lpdA.

## Other genes on the map
- FPZ22_01330: carbon-nitrogen hydrolase [K12251; EC 3.5.1.53]

## Modules complete in this genome
- Cysteine biosynthesis, serine => cysteine (M00021)
- Tryptophan biosynthesis, chorismate => tryptophan (M00023)
- Riboflavin biosynthesis, plants and bacteria, GTP => riboflavin/FMN/FAD (M00125)
- Glyoxylate cycle (M00012)
- Heme biosynthesis, plants and bacteria, glutamate => heme (M00121)
- dTDP-L-Rha biosynthesis, Glc-1P => dTDP-L-Rha (M00793)
